Organism: Homo sapiens
Category: Metabolic

Summary
A triglyceride (TG, triacylglycerol, TAG, or triacylglyceride) is an ester derived from glycerol and three fatty acids. Triglycerides are the main constituents of body fat in humans and other animals, as well as vegetable fat. They are also present in the blood to enable the bidirectional transference of adipose fat and blood glucose from the liver, and are a major component of human skin oils. (Wikipedia) De novo biosynthesis of triglycerides is also known as the phosphatidic acid pathway, and it is mainly associated with the liver and adipose tissue. All membrane-localized enzymes are coloured dark green in the image. First, dihydroxyacetone phosphate (or glycerone phosphate) from glycolysis is used by the cytosolic enzyme glycerol-3-phosphate dehydrogenase [NAD(+)] to synthesize sn-glycerol 3-phosphate. Second, the mitochondrial outer membrane enzyme glycerol-3-phosphate acyltransferase esterifies an acyl-group to the sn-1 position of sn-glycerol 3-phosphate to form 1-acyl-sn-glycerol 3-phosphate (lysophosphatidic acid or LPA). The next three steps are localized to the endoplasmic reticulum membrane. The enzyme 1-acyl-sn-glycerol-3-phosphate acyltransferase converts LPA into phosphatidic acid (1,2-diacyl-sn-glycerol 3-phosphate) by esterifying an acyl-group to the sn-2 position of the glycerol backbone. Next, magnesium-dependent phosphatidate phosphatase catalyzes the conversion of phosphatidic acid into diacylglycerol. Last, the enzyme diacylglycerol O-acyltransferase synthesizes triacylglycerol from diacylglycerol and a fatty acyl-CoA.

Reactions and transport
1. NADH + Dihydroxyacetone phosphate + Hydrogen Ion => NAD + Glycerol 3-phosphate; enzyme: Glycerol-3-phosphate dehydrogenase [NAD(+)], cytoplasmic (GPD1)
2. Isodocosanoyl-CoA + Glycerol 3-phosphate => Coenzyme A + LPA(i-22:0/0:0); enzyme: Glycerol-3-phosphate acyltransferase 1, mitochondrial (GPAM)
3. LPA(i-22:0/0:0) + Isodocosanoyl-CoA => Coenzyme A + PA(i-22:0/i-22:0); enzyme: 1-acyl-sn-glycerol-3-phosphate acyltransferase alpha (AGPAT1)
4. Water + PA(i-22:0/i-22:0) => DG(i-22:0/i-22:0/0:0) + Phosphate; enzyme: Phosphatidate phosphatase LPIN1 (LPIN1)
5. DG(i-22:0/i-22:0/0:0) + Isoeicosanoyl-CoA => Coenzyme A + TG(i-22:0/i-22:0/i-20:0); enzyme: Diacylglycerol O-acyltransferase 1 (DGAT1)

Linked pathways
Glycolysis via Dihydroxyacetone phosphate

Proteins
Glycerol-3-phosphate acyltransferase 1, mitochondrial (GPAM, Q9HCL2); Glycerol-3-phosphate dehydrogenase [NAD(+)], cytoplasmic (GPD1, P21695); 1-acyl-sn-glycerol-3-phosphate acyltransferase alpha (AGPAT1, Q99943); Diacylglycerol O-acyltransferase 1 (DGAT1, O75907); Phosphatidate phosphatase LPIN1 (LPIN1, Q14693)

Metabolites
Coenzyme A; DG(i-22:0/i-22:0/0:0); Dihydroxyacetone phosphate; Glycerol 3-phosphate; Hydrogen Ion; Isodocosanoyl-CoA; Isoeicosanoyl-CoA; LPA(i-22:0/0:0); NAD; NADH; PA(i-22:0/i-22:0); Phosphate; TG(i-22:0/i-22:0/i-20:0); Water

References
PMID 18238778, PMID 21873652, PMID 16214399, PMID 8944226, PMID 24549054, PMID 7772607, PMID 14702039, PMID 17974005

Pathway: De Novo Triacylglycerol Biosynthesis TG(i-22:0/i-22:0/i-20:0) (SMP0042417, PW043321)